UACC_62_Zielinski_2017_core (PhysiCelldFBA/dfba_sbml_models): Purine and Pyrimidine Biosynthesis
Organism: Homo sapiens
14 reactions and 12 genes.
The model file names no subsystems; reactions are grouped by the subsystem or pathway that their identifiers have in BiGG, VMH, KEGG or MetaCyc, so a group may be only a fragment of its pathway.

reaction | equation | compartment | EC | gene rule | PMID
ADSS: adenylosuccinate synthase | L-Aspartate + GTP + IMP => N6-(1,2-Dicarboxyethyl)-AMP + GDP + 2 H+ + Phosphate | cytosol | 6.3.4.4 | ADSS2 or ADSS1 or ADSS1 | -
AICART: phosphoribosylaminoimidazolecarboxamide formyltransferase | 10-Formyltetrahydrofolate + 5-Amino-1-(5-Phospho-D-ribosyl)imidazole-4-carboxamide <=> 5-Formamido-1-(5-phospho-D-ribosyl)imidazole-4-carboxamide + 5,6,7,8-Tetrahydrofolate | cytosol | 2.1.2.3 | ATIC | -
IMPC: IMP cyclohydrolase | H2O + IMP <=> 5-Formamido-1-(5-phospho-D-ribosyl)imidazole-4-carboxamide | cytosol | 2.1.2.3, 3.5.4.10 | ATIC | -
GARFT: phosphoribosylglycinamide formyltransferase | 10-Formyltetrahydrofolate + N1-(5-Phospho-D-ribosyl)glycinamide <=> N2-Formyl-N1-(5-phospho-D-ribosyl)glycinamide + H+ + 5,6,7,8-Tetrahydrofolate | cytosol | 2.1.2.2 | GART or GART | -
PRFGS: phosphoribosylformylglycinamidine synthase | ATP + N2-Formyl-N1-(5-phospho-D-ribosyl)glycinamide + L-Glutamine + H2O => ADP + 2-(Formamido)-N1-(5-phospho-D-ribosyl)acetamidine + L-Glutamate + H+ + Phosphate | cytosol | 6.3.5.3 | PFAS | -
PRAIS: phosphoribosylaminoimidazole synthase | ATP + 2-(Formamido)-N1-(5-phospho-D-ribosyl)acetamidine => ADP + 5-amino-1-(5-phospho-D-ribosyl)imidazole + 2 H+ + Phosphate | cytosol | 6.3.3.1 | GART or GART | -
CTPS2: CTP synthase (glutamine) | ATP + L-Glutamine + H2O + UTP => ADP + CTP + L-Glutamate + 2 H+ + Phosphate | cytosol | 6.3.4.2 | CTPS2 or CTPS2 | -
DHORTS: dihydroorotase | (S)-Dihydroorotate + H2O <=> N-Carbamoyl-L-aspartate + H+ | cytosol | 3.5.2.3 | CAD | -
IMPD: IMP dehydrogenase | H2O + IMP + Nicotinamide adenine dinucleotide => H+ + Nicotinamide adenine dinucleotide - reduced + Xanthosine 5'-phosphate | cytosol | 1.1.1.205 | IMPDH1 or IMPDH1 or IMPDH2 | -
GMPS2: GMP synthase | ATP + L-Glutamine + H2O + Xanthosine 5'-phosphate => AMP + L-Glutamate + GMP + 2 H+ + Diphosphate | cytosol | 6.3.5.2 | GMPS | -
OMPDC: orotidine-5'-phosphate decarboxylase | H+ + Orotidine 5'-phosphate => CO2 + UMP | cytosol | 4.1.1.23 | UMPS | -
ORPT: orotate phosphoribosyltransferase | Orotidine 5'-phosphate + Diphosphate <=> Orotate + 5-Phospho-alpha-D-ribose 1-diphosphate | cytosol | 2.4.2.10 | UMPS | -
GLUPRT: glutamine phosphoribosyldiphosphate amidotransferase | L-Glutamine + H2O + 5-Phospho-alpha-D-ribose 1-diphosphate => L-Glutamate + Diphosphate + 5-Phospho-beta-D-ribosylamine | cytosol | 2.4.2.14 | PPAT | -
PRAGSr: phosphoribosylglycinamide synthase | ATP + Glycine + 5-Phospho-beta-D-ribosylamine <=> ADP + N1-(5-Phospho-D-ribosyl)glycinamide + H+ + Phosphate | cytosol | 6.3.4.13 | GART or GART | -

Genes: ADSS2, ADSS1, ATIC, CTPS2, CAD, GART, PPAT, GMPS, IMPDH1, IMPDH2, UMPS, PFAS